Diaphorobacter-nitroreducens (paromita98/RECONSTRUCTION-OF-GENOME-SCALE-METABOLIC-MODEL): NAD salvage pathway II (PNC IV cycle)
Organism: Diaphorobacter nitroreducens
7 reactions and 3 genes.

1. NAD+ phosphohydrolase (rxn00076_c0), EC 3.6.1.22
   H2O + NAD => 2 H+ + AMP + Nicotinamide ribonucleotide  (cytosol)
   Genes: NZ_CP016278_1_2241102_2240659 or NZ_CP016278_1_2476906_2475197

2. ATP:nicotinamide-nucleotide adenylyltransferase (rxn00105_c0), EC 2.7.7.18
   ATP + Nicotinamide ribonucleotide <=> PPi + NAD  (cytosol)

3. Nicotinamide-D-ribonucleotide amidohydrolase (rxn01669_c0), EC 3.5.1.42
   H2O + Nicotinamide ribonucleotide => NH3 + Nicotinate ribonucleotide  (cytosol)

4. ATP:nicotinamide-nucleotide adenylyltransferase (rxn02155_c0), EC 2.7.7.18
   ATP + Nicotinate ribonucleotide <=> PPi + Deamido-NAD  (cytosol)

5. deamido-NAD+:ammonia ligase (AMP-forming) (rxn00138_c0), EC 6.3.5.1
   NH3 + ATP + Deamido-NAD => PPi + 2 H+ + NAD + AMP  (cytosol)
   Genes: NZ_CP016278_1_752675_754318

6. Deamido-NAD+:L-glutamine amido-ligase (AMP-forming) (rxn00190_c0), EC 6.3.5.1
   H2O + ATP + L-Glutamine + Deamido-NAD => PPi + 2 H+ + NAD + L-Glutamate + AMP  (cytosol)
   Genes: NZ_CP016278_1_752675_754318

7. Deamino-NAD+ nucleotidohydrolase (rxn02154_c0), EC 3.6.1.22
   H2O + Deamido-NAD => 2 H+ + AMP + Nicotinate ribonucleotide  (cytosol)
   Genes: NZ_CP016278_1_2241102_2240659 or NZ_CP016278_1_2476906_2475197

Genes: NZ_CP016278_1_2241102_2240659, NZ_CP016278_1_2476906_2475197, NZ_CP016278_1_752675_754318